One subsystem of The Consensus Genome-Scale Metabolic Model of Yeast (SysBioChalmers/workshops), a genome-scale metabolic model of Saccharomyces cerevisiae S288C: 8 reactions and 4 genes.

reaction | equation | compartment | EC | gene rule | PMID
4-hydroxy-L-threonine synthase | 4-(phosphonooxy)-L-threonine + H2O -> 4-hydroxy-L-threonine + phosphate | cytoplasm | 4.2.3.1 | THR4 | -
phosphoserine transaminase | 3-phospho-hydroxypyruvate + L-glutamate -> 2-oxoglutarate + 3-phospho-serine | cytoplasm | 2.6.1.52 | SER1 | -
pyridoxamine 5'-phosphate oxidase | H2O + oxygen + pyridoxamine 5'-phosphate -> ammonium + hydrogen peroxide + pyridoxal 5'-phosphate | cytoplasm | 1.4.3.5 | PDX3 | -
pyridoxine 5'-phosphate oxidase | oxygen + pyridoxine 5'-phosphate <-> hydrogen peroxide + pyridoxal 5'-phosphate | cytoplasm | 1.4.3.5 | PDX3 | -
pyridoxine oxidase | oxygen + pyridoxine -> hydrogen peroxide + pyridoxal | cytoplasm | 1.4.3.5 | PDX3 | -
pyridoxal oxidase | ammonium + 2 H2O + 0.5 oxygen + pyridoxal -> 2 hydrogen peroxide + pyridoxamine | cytoplasm | 1.4.3.5 | PDX3 | -
threonine synthase | H2O + O-phospho-L-homoserine -> L-threonine + phosphate | cytoplasm | 4.2.3.1 | THR4 | -
pyridoxine kinase | ATP + pyridoxine -> ADP + H+ + pyridoxine 5'-phosphate | cytoplasm | 2.7.1.35 | BUD16 | -

Subsystem: Vitamin B6 metabolism